AGORA2 Streptococcus agalactiae CCUG 47293: Lysine metabolism
Organism: Streptococcus agalactiae CCUG 47293
5 reactions and 4 genes.

1. Lysine biosynthesis AAA pathway 2/AcetylCoA to Lysine (ACCOALYS2)
   N2-Acetyl-L-aminoadipyl-delta-phosphate + NADPH => N2-Acetyl-L-aminoadipate semialdehyde + NADP+ + phosphate  (cytosol)
   Genes: WP_000542450.1 or SAG0076_RS115855
   MetaNetX MNXR22677

2. N2-(D-1-carboxylethyl)-L-lysine:NADP+ oxidoreductase (L-lysine-forming) (CELYSOR)
   H2O + Lysopine + NADP+ <=> H+ + L-lysine + NADPH + Pyruvate  (cytosol)
   Genes: WP_001865901.1 or SAG0076_RS115060

3. dihydrodipicolinate synthase (DHDPS), EC 4.3.3.7
   L-Aspartate 4-semialdehyde + Pyruvate => 2,3-Dihydrodipicolinate + 2 H2O + H+  (cytosol)
   MetaNetX MNXR1557

4. dihydrodipicolinate reductase (NADPH) (DHDPRy), EC 1.3.1.26
   2,3-Dihydrodipicolinate + H+ + NADPH => NADP+ + 2,3,4,5-Tetrahydrodipicolinate  (cytosol)
   MetaNetX MNXR1556

5. 2,3,4,5-Tetrahydrodipicolinate conversion to L-2-Amino-6-oxopimelate (spontaneous) (L2A6OD2s)
   H2O + H+ + 2,3,4,5-Tetrahydrodipicolinate => L-2-Amino-6-oxopimelate  (cytosol)